Phenylalanine metabolism in Novosphingobium aromaticivorans DSM 12444
Subsystem of KBase model GCF_000013325.1, a genome-scale metabolic model of Novosphingobium aromaticivorans DSM 12444. It holds 7 reactions and 13 genes.
The model file names no subsystems; reactions are grouped by the subsystem or pathway that their identifiers have in BiGG, VMH, KEGG or MetaCyc, so a group may be only a fragment of its pathway.

- H2O + H+ + 2-Phenylacetamide <-> NH3 + PACT in the cytosol. 2-phenylacetamide amidohydrolase (EC 3.5.1.4), encoded by SARO_RS10120.
- O2 + L-Phenylalanine + Tetrahydrobiopterin -> H2O + L-Tyrosine + Dihydrobiopterin in the cytosol. L-Phenylalanine,tetrahydrobiopterin:oxygen oxidoreductase (4-hydroxylating) (EC 1.14.16.1), encoded by SARO_RS16185.
- NAD + 4 H+ + (3S)-3-Hydroxyadipyl-CoA <-> NADH + 3-Oxoadipyl-CoA in the cytosol. (S)-3-hydroxyacyl-CoA:NAD+ oxidoreductase (EC 1.1.1.157, 1.1.1.35), encoded by SARO_RS04350 and SARO_RS02760.
- Pyruvate + Acetaldehyde <-> 4-Hydroxy-2-oxovalerate in the cytosol. 4-hydroxy-2-oxopentanoate pyruvate-lyase (acetaldehyde-forming) (EC 4.1.3.39), encoded by SARO_RS17065 and SARO_RS19305.
- H2O + Oxopent-4-enoate -> 4-Hydroxy-2-oxovalerate in the cytosol. 2-oxopent-4-enoate hydratase (EC 4.2.1.80), encoded by SARO_RS17075 and SARO_RS17230 and SARO_RS18430 and SARO_RS19315.
- 2-Oxoglutarate + L-Phenylalanine <-> L-Glutamate + Phenylpyruvate in the cytosol. L-Phenylalanine:2-oxoglutarate aminotransferase (EC 2.6.1.1, 2.6.1.5, 2.6.1.57), encoded by SARO_RS03470.
- O2 + Phenylpyruvate -> CO2 + 2-Hydroxyphenylacetate in the cytosol. Phenylpyruvate:oxygen oxidoreductase (hydroxylating,decarboxylating) (EC 1.13.11.27), encoded by SARO_RS02975 and SARO_RS07950.